KBase model GCF_000348725.1: genome-scale metabolic model of Pseudobdellovibrio exovorus JSS

The model has 920 reactions, 908 metabolites and 464 genes. Metabolites by compartment: cytosol 854, extracellular space 54.
The model file names no subsystems; reactions are grouped by the subsystem or pathway that their identifiers have in BiGG, VMH, KEGG or MetaCyc, so a group may be only a fragment of its pathway.

Subsystems (reactions, genes):
- Reactions with no subsystem: 184, 153
- Glycerophospholipid metabolism: 88, 12
- Exchange and demand reactions: 55, 0
- Purine metabolism: 41, 20
- Transport: 39, 25
- Pyrimidine metabolism: 38, 28
- Valine, leucine and isoleucine degradation: 22, 17
- Arginine and proline metabolism: 22, 13
- Porphyrin and chlorophyll metabolism: 22, 11
- Fatty acid biosynthesis: 22, 9
- Lipopolysaccharide biosynthesis: 18, 11
- Fatty acid elongation: 17, 6
- Cysteine and methionine metabolism: 15, 11
- Ubiquinone and other terpenoid-quinone biosynthesis: 15, 6
- Folate biosynthesis: 14, 5
- Glycolysis / Gluconeogenesis: 14, 12
- Glycine, serine and threonine metabolism: 14, 14
- Citrate cycle (TCA cycle): 12, 12
- Phenylalanine, tyrosine and tryptophan biosynthesis: 12, 5
- Pantothenate and CoA biosynthesis: 11, 5
- Alanine, aspartate and glutamate metabolism: 10, 8
- Nicotinate and nicotinamide metabolism: 10, 7
- Transport, Inner Membrane: 10, 11
- Lipopolysaccharide Biosynthesis / Recycling: 10, 0
- Terpenoid backbone biosynthesis: 9, 6
- Riboflavin metabolism: 9, 2
- Propanoate metabolism: 8, 5
- Lysine biosynthesis: 8, 5
- Pentose phosphate pathway: 8, 7
- Vitamin B6 metabolism: 7, 5
- Histidine metabolism: 7, 6
- Inorganic Ion Transport and Metabolism: 7, 12
- Amino sugar and nucleotide sugar metabolism: 7, 7
- Streptomycin biosynthesis: 6, 4
- Pyruvate metabolism: 6, 5
- Peptidoglycan biosynthesis: 5, 3
- beta-Alanine metabolism: 5, 6
- Fatty Acid Degradation: 5, 7
- One carbon pool by folate: 5, 3
- Glyoxylate and dicarboxylate metabolism: 5, 4
- Oxidative Phosphorylation: 4, 4
- Phenylalanine metabolism: 4, 4
- Cofactor and Prosthetic Group Biosynthesis: 4, 2
- Tryptophan metabolism: 4, 2
- Thiamine metabolism: 4, 0
- Methane metabolism: 3, 3
- Lysine degradation: 3, 3
- Nitrogen metabolism: 3, 1
- D-Glutamine and D-glutamate metabolism: 3, 4
- Ascorbate and aldarate metabolism: 2, 1
- Transport, Vacuolar: 2, 1
- Inositol phosphate metabolism: 2, 1
- Carbon fixation in photosynthetic organisms: 2, 2
- Galactose metabolism: 2, 2
- superpathway of chorismate metabolism: 2, 1
- Citric Acid Cycle: 2, 2
- Lipid A-core biosynthesis (E. coli K-12): 2, 4
- Glutathione metabolism: 2, 5
- Fructose and mannose metabolism: 2, 2
- D-Alanine metabolism: 2, 1
- aerobic respiration I (cytochrome c): 2, 3
- Synthesis and degradation of ketone bodies: 2, 3
- Glycerolipid metabolism: 2, 2
- Transport, extracellular: 2, 1
- long-chain fatty acid activation: 2, 2
- Benzoate degradation: 1, 1
- superpathway of (Kdo)2-lipid A biosynthesis: 1, 1
- Cysteine Metabolism: 1, 2
- Purine and Pyrimidine Biosynthesis: 1, 1
- Teichoic acid biosynthesis: 1, 1
- Aminobenzoate degradation: 1, 1
- Pentose and glucuronate interconversions: 1, 1
- superoxide radicals degradation: 1, 2
- Polyketide sugar unit biosynthesis: 1, 1
- Oxidoreduction of electron transfer metabolites: 1, 13
- rubber biosynthesis: 1, 1
- Alanine and Aspartate Metabolism: 1, 1
- Valine, leucine and isoleucine biosynthesis: 1, 1
- ATP biosynthesis: 1, 4
- Butanoate metabolism: 1, 2
- ophiobolin F biosynthesis: 1, 1
- Quinone Biosynthesis: 1, 1
- Valine, leucine, and isoleucine metabolism: 1, 1
- Carbon fixation pathways in prokaryotes: 1, 2
- superpathway of cytosolic glycolysis (plants), pyruvate dehydrogenase and TCA cycle: 1, 3
- Styrene degradation: 1, 1
- trehalose biosynthesis I: 1, 1
- Nucleotide Metabolism: 1, 1
- superpathway of histidine, purine, and pyrimidine biosynthesis: 1, 1
- sedoheptulose bisphosphate bypass: 1, 1
- Fatty acid activation: 1, 2
- L-lysine biosynthesis I: 1, 0
- Nucleotides and nucleic acids: 1, 0
- oxalate biosynthesis: 1, 0
- Lipids: 1, 0
- Threonine and Lysine Metabolism: 1, 0
- Toluene degradation: 1, 0
- Alternate Carbon Metabolism: 1, 0
- Fatty acid synthesis: 1, 0

Biomass reaction GramNegativeBiomass auto biomass: 35.5403 H2O + 40.1102 ATP + 0.00309647 NAD + 0.00309647 NADP + 0.00309647 CoA + 0.00309647 FAD + 0.00309647 Pyridoxal phosphate + 0.00309647 S-Adenosyl-L-methionine + 0.219088 L-Glutamate + 0.00309647 Heme + 0.00309647 Mn2+ + 0.50987 Glycine + 0.00309647 Zn2+ + 0.427934 L-Alanine + 0.135407 GTP + 0.285438 L-Lysine + 0.200831 L-Aspartate + 0.00309647 GSH + 0.00309647 Sulfate + 0.246697 L-Arginine + 0.0841036 CTP + 0.219088 L-Glutamine + 0.179456 L-Serine + 0.00309647 TPP + 0.00309647 Cu2+ + 0.127801 L-Methionine + 0.0908319 UTP + 0.00309647 Ca2+ + 0.0472019 L-Tryptophan + 0.154519 L-Phenylalanine + 0.120677 L-Tyrosine + 0.0761465 L-Cysteine + 0.00309647 Tetrahydrofolate + 0.00309647 Cl- + 0.375389 L-Leucine + 0.0186176 dATP + 0.00309647 Putrescine + 0.0792636 L-Histidine + 0.184355 L-Proline + 0.200831 L-Asparagine + 0.00309647 Co2+ + 0.352233 L-Valine + 0.211073 L-Threonine + 0.00309647 Calomide + 0.00309647 10-Formyltetrahydrofolate + 0.00309647 K+ + 0.00309647 Riboflavin + 0.0134264 dGTP + 0.00309647 Mg + 0.00309647 Spermidine + 0.241799 L-Isoleucine + 0.00309647 5-Methyltetrahydrofolate + 0.0134264 dCTP + 0.0186176 TTP + 0.00309647 Siroheme + 0.0250106 Bactoprenyl diphosphate + 0.00309647 Fe2+ + 0.00309647 fe3 + 0.00309647 ACP + 0.00309647 2-Demethylmenaquinone 8 + 0.0250106 core oligosaccharide lipid A + 0.00309647 Menaquinone 8 + 0.010648 phosphatidylethanolamine dioctadecanoyl + 0.010648 Phosphatidylglycerol dioctadecanoyl + 0.00309647 Ubiquinone-8 + 0.0250106 Peptidoglycan polymer (n subunits) + 0.010648 Diisoheptadecanoylphosphatidylethanolamine + 0.010648 Dianteisoheptadecanoylphosphatidylethanolamine + 0.010648 Diisoheptadecanoylphosphatidylglycerol + 0.010648 Dianteisoheptadecanoylphosphatidylglycerol + 0.010648 Stearoylcardiolipin (B. subtilis) + 0.010648 Isoheptadecanoylcardiolipin (B. subtilis) + 0.010648 Anteisoheptadecanoylcardiolipin (B. subtilis) + Protein biosynthesis + DNA replication + RNA transcription => 40 ADP + 39.9969 Phosphate + 0.484606 PPi + 40 H+ + 0.00309647 Dimethylbenzimidazole + 0.00309647 Cobinamide + Biomass + 0.00309647 apo-ACP + 0.0250106 Peptidoglycan polymer (n-1 subunits)